output_orthofinder_from_CFT073 (PaulineGHG/aucomana): TCA cycle III (animals)
Organism: an organism or community that the file does not name
8 reactions and 17 genes.

reaction | equation | compartment | EC | gene rule | PMID
2-oxoglutarate dehydrogenase complex | 2-oxoglutarate + CoA + NAD+ → succinyl-CoA + CO2 + NADH | cytosol | - | (SF0571) or (SF0113) | -
Succinyl-CoA synthetase | succinate + CoA + ATP ⇌ succinyl-CoA + ADP + phosphate | cytosol | - | (SF0569) or (SF0568) or (SF0568) | -
Fumarate hydratase class II | (S)-malate ⇌ H2O + fumarate | cytosol | - | (SF1635) or (SF4101) or (SF1634) | -
NAD-dependent malic enzyme | (S)-malate + NAD+ ⇌ oxaloacetate + NADH + H+ | cytosol | - | (SF3276) or (SF1746) | -
Citrate synthase | acetyl-CoA + H2O + oxaloacetate → citrate + CoA + H+ | cytosol | - | SF0577 | -
Aconitate hydratase 2 | citrate ⇌ cis-aconitate + H2O | cytosol | - | (SF1280) or (SF0115) | -
cis-aconitate hydratase | cis-aconitate + H2O ⇌ D-threo-isocitrate | cytosol | - | (SF1280) or (SF0115) | -
Succinate dehydrogenase flavoprotein subunit | a ubiquinone + succinate → an ubiquinol + fumarate | cytosol | - | (SF0576) or (SF0574) or (SF0573) or (SF4312) or (SF4311) | -

Genes: SF0571, SF0113, SF1280, SF0115, SF0577, SF1635, SF4101, SF1634, SF3276, SF1746, SF0569, SF0568, SF0576, SF0574, SF0573, SF4312, SF4311